Path2Models BMID000000141969: Carotenoid biosynthesis
Organism: Neisseria meningitidis serogroup C (strain 053442)
3 reactions and 2 genes.
The model assigns no subsystems; reactions are grouped by the KEGG pathway of their KEGG reaction, so a group may be only a fragment of its pathway. Arrows are two-way because the pipeline did not curate directions.

1. Geranylgeranyl-diphosphate:geranylgeranyl-diphosphate geranylgeranyltransferase (MNXR57020_i), EC 2.5.1.32, 2.5.1.99
   2 Geranylgeranyl diphosphate ⇌ diphosphate(3-) + (1R,2R,3R)-prephytoene diphosphate  (intracellular)
   Genes: NMCC_1049

2. prephytoene diphosphate:geranylgeranyl-diphosphate geranylgeranyltransferase (MNXR15602_i), EC 2.5.1.32
   diphosphate(3-) + 15-cis-phytoene ⇌ (1R,2R,3R)-prephytoene diphosphate  (intracellular)
   Genes: NMCC_1049 or MetaCyc_GJ7Z_1047_MONOMER

3. prephytoene diphosphate:geranylgeranyl-diphosphate geranylgeranyltransferase (MNXR8603_i), EC 2.5.1.32, 2.5.1.99
   diphosphate(3-) + all-trans-phytoene ⇌ (1R,2R,3R)-prephytoene diphosphate  (intracellular)
   Genes: NMCC_1049 or MetaCyc_GJ7Z_1047_MONOMER

Genes: NMCC_1049, MetaCyc_GJ7Z_1047_MONOMER